Methionine and cysteine metabolism in Bacillus cereus HuA3 9
Subsystem of AGORA2 Bacillus cereus HuA3 9, a genome-scale metabolic model of Bacillus cereus HuA3 9, version 2.01. It holds 40 reactions and 78 genes.

reaction | equation | compartment | EC | gene rule | PMID
HKMPPI: 2-Hydroxy-3-keto-5-methylthiopentenyl-1-phosphate isomerase | 2-Hydroxy-3-keto-5-methylthiopentenyl-1-phosphate → 2,3-diketo-5-methylthio-1-phosphopentane | cytosol | 5.3.2.5 | WP_016096177.1 or IGA_RS20465 | -
DKMPPD3: Acireductone Synthase (Homo Sapiens) | 2,3-diketo-5-methylthio-1-phosphopentane + H2O → 1,2-Dihydroxy-5-(Methylthio)Pent-1-En-3-One + H+ + phosphate | cytosol | - | IGA_RS20460 or WP_016096176.1 | -
DKMPPD2: Acireductone Dixoygenase 1 (Homo Sapiens) | 1,2-Dihydroxy-5-(Methylthio)Pent-1-En-3-One + O2 → 2-keto-4-methylthiobutyrate + Formate + H+ | cytosol | - | IGA_RS20450 | -
UNK3: 2-keto-4-methylthiobutyrate transamination | 2-keto-4-methylthiobutyrate + L-glutamate → 2-Oxoglutarate + L-methionine | cytosol | 2.6.1.5, 2.6.1.57 | IGA_RS20470 | -
METAT: Methionine Adenosyltransferase | ATP + H2O + L-methionine → S-Adenosyl-L-methionine + phosphate + Diphosphate | cytosol | 2.5.1.6 | IGA_RS16910 | -
5MTHCYST: Methyltransferase | 5 Methyltetrahydropteroyltri L glutamate + S-Adenosyl-L-homocysteine + H+ ⇌ S-Adenosyl-L-methionine + Tetrahydropteroyltri L glutamate | cytosol | 2.1.1.- | WP_016096189.1 or IGA_RS20660 | -
AMETDNAMT: S-Adenosyl-L-methionine DNA cytosine-5--methyltransferase | S-Adenosyl-L-methionine + DNA cytosine → S-Adenosyl-L-homocysteine + DNA 5-methylcytosine + H+ | cytosol | - | IGA_RS18765 | -
AHC: Adenosylhomocysteinase | S-Adenosyl-L-homocysteine + H2O ⇌ Adenosine + L-homocysteine | cytosol | 3.3.1.1 | WP_016096977.1 or WP_002066028.1 or IGA_RS03475 or WP_016094089.1 or WP_002063357.1 or WP_016094496.1 or WP_002064579.1 or IGA_RS14595 or IGA_RS28365 or IGA_RS14600 or WP_002065201.1 | -
AHSERL3: O-Acetyl-L-homoserine acetate-lyase | O-Acetyl-L-homoserine + Reduced thioredoxin + thiosulfate(2-) ⇌ Acetate + H+ + L-homocysteine + Sulfite + Oxidized thioredoxin | cytosol | 2.5.1.49 | IGA_RS23970 or IGA_RS19325 | -
CYSS3r: cysteine synthase (Thiosulfate) | O-Acetyl-L-serine + Reduced thioredoxin + thiosulfate(2-) ⇌ Acetate + L-cysteine + H+ + Sulfite + Oxidized thioredoxin | cytosol | 2.5.1.47 | WP_002067263.1 or IGA_RS02380 or IGA_RS21940 or IGA_RS10705 | -
CYSDS: Cysteine Desulfhydrase | L-cysteine + H2O → Hydrogen sulfide + Ammonium + Pyruvate | cytosol | 4.4.1.1 | IGA_RS18780 or (IGA_RS26285 or WP_002067265.1 or WP_016096107.1 or IGA_RS19320) | -
AHSERL2: O-acetylhomoserine (thiol)-lyase | O-Acetyl-L-homoserine + Hydrogen sulfide → Acetate + H+ + L-homocysteine | cytosol | 2.5.1.49 | 1053205.3.4118.peg | -
CYSTS: Cystathionine Beta-Synthase | L-homocysteine + L-serine → L-cystathionine + H2O | cytosol | 4.2.1.22 | 1053205.3.3053_8.peg or 1053205.3.3703_5.peg or 1053205.3.495_5.peg or 1053205.3.6196_5.peg | -
CYSTGL: Cystathionine G-Lyase | L-cystathionine + H2O → 2-Oxobutanoate + L-cysteine + Ammonium | cytosol | 4.4.1.1 | IGA_RS18780 | -
METB1: O-Acetyl-L-homoserine succinate-lyase (adding cysteine) | O-Acetyl-L-homoserine + L-cysteine → Acetate + L-cystathionine + H+ | cytosol | 2.5.1.48 | 1053205.3.3166.peg | -
CYSTL: cystathionine b-lyase | L-cystathionine + H2O → L-homocysteine + Ammonium + Pyruvate | cytosol | 4.4.1.8 | 1053205.3.3165_18.peg | -
HCYSMT: homocysteine S-methyltransferase | S-Adenosyl-L-methionine + L-homocysteine → S-Adenosyl-L-homocysteine + H+ + L-methionine | cytosol | 2.1.1.10 | 1053205.3.4780.peg | -
AHCYSNS_r: S-adenosylhomocysteine nucleosidase reversible | S-Adenosyl-L-homocysteine + H2O ⇌ Adenine + S-Ribosyl-L-homocysteine | cytosol | 3.2.2.9 | (IGA_RS18770 or IGA_RS14170 or IGA_RS14165 or WP_002147784.1 or IGA_RS12300) and (IGA_RS14165 or IGA_RS12300 or IGA_RS18770 or IGA_RS14170) | -
RHCCE: S-ribosylhomocysteine cleavage enzyme | S-Ribosyl-L-homocysteine → 4,5-dihydroxy-2,3-pentanedione + L-homocysteine | cytosol | 4.4.1.21 | IGA_RS16765 or WP_001141371.1 | -
HCYSMT2: Homocysteine Methyltransferase | L-homocysteine + S-Methyl-L-methionine → H+ + 2 L-methionine | cytosol | 2.1.1.10 | IGA_RS27090 or WP_016096750.1 | -
METGL: methionine g lyase | H2O + L-methionine → 2-Oxobutanoate + Methanethiol + Ammonium | cytosol | 4.4.1.11 | WP_002066210.1 | -
METML: L-methionine methanethiol-lyase | L-methionine ⇌ 2-Aminobut-2-enoate + Methanethiol | cytosol | - | WP_002066210.1 | -
METSOXR1r: L-methionine-S-oxide reductase, reversible | L-Methionine Sulfoxide + Reduced thioredoxin ⇌ H2O + L-methionine + Oxidized thioredoxin | cytosol | 1.8.4.13, 1.8.4.14 | IGA_RS23825 or IGA_RS02335 | -
METS: Methionine Synthase | 5-Methyltetrahydrofolate + L-homocysteine → H+ + L-methionine + 5,6,7,8-Tetrahydrofolate | cytosol | 2.1.1.13 | 1053205.3.3168.peg | -
MTHPTGHM: 5 methyltetrahydropteroyltriglutamate homocysteine S methyltransferase | 5 Methyltetrahydropteroyltri L glutamate + L-homocysteine → L-methionine + Tetrahydropteroyltri L glutamate | cytosol | 2.1.1.14 | 1053205.3.3446_18.peg | -
AMETNMT: S-adenosyl-L-methionine:(S)-corytuberine N-methyltransferase | S-Adenosyl-L-methionine + (S)-Corytuberine ⇌ S-Adenosyl-L-homocysteine + Magnoflorine | cytosol | - | WP_002064272.1 or IGA_RS05320 | -
SLBSL: 3-sulfolactate bisulfite-lyase | 3-Sulfolactate ⇌ H+ + Pyruvate + Sulfite | cytosol | - | WP_016096664.1 or IGA_RS24905 or WP_002063930.1 or IGA_RS14850 or IGA_RS15390 or IGA_RS07085 | -
HMR_6515: 3-Mercaptopyruvate:Cyanide Sulfurtransferase | 3-mercaptopyruvate + Sulfite → Pyruvate + thiosulfate(2-) | cytosol | 2.8.1.2 | IGA_RS20070 or WP_002014986.1 | -
SHSL1r: O-succinylhomoserine lyase reversible | L-cysteine + O-Succinyl-L-homoserine ⇌ L-cystathionine + H+ + Succinate | cytosol | 4.2.99.9 | IGA_RS19325 or WP_002067146.1 | -
CYSS: cysteine synthase | O-Acetyl-L-serine + Hydrogen sulfide → Acetate + L-cysteine + H+ | cytosol | 2.5.1.47 | 1053205.3.3053_8.peg or 1053205.3.3703_5.peg or 1053205.3.495_5.peg or 1053205.3.6196_5.peg | -
SHSL2: O-succinylhomoserine lyase (H2S), irreversible | Hydrogen sulfide + O-Succinyl-L-homoserine → H+ + L-homocysteine + Succinate | cytosol | 4.2.99.9 | IGA_RS23970 | -
AMTH3A3CPT: S-adenosyl-L-methionine:S-adenosyl-L-methionine 3-amino-3-carboxypropyltransferase | 3 S-Adenosyl-L-methionine ⇌ 3 5-Methylthioadenosine + 4 H+ + Nicotianamine | cytosol | - | WP_002067263.1 or IGA_RS02380 or IGA_RS10705 or IGA_RS21940 | -
HSERTA: homoserine O-trans-acetylase | Acetyl-CoA + L-homoserine ⇌ O-Acetyl-L-homoserine + CoA | cytosol | 2.3.1.31 | 1053205.3.2710.peg | -
HSST: homoserine O-succinyltransferase | L-homoserine + Succinyl-CoA → CoA + O-Succinyl-L-homoserine | cytosol | 2.3.1.46 | 1053205.3.4119.peg | -
SHSL4: O-succinylhomoserine lyase (elimination) | H2O + O-Succinyl-L-homoserine → 2-Oxobutanoate + H+ + Ammonium + Succinate | cytosol | - | IGA_RS19325 or WP_002067146.1 | -
MCLOR: 3-Mercaptolactate:NAD+ Oxidoreductase | 3-Mercaptolactate + NAD+ ⇌ H+ + 3-mercaptopyruvate + NADH | cytosol | 1.1.1.27 | WP_002112560.1 or IGA_RS25865 or WP_002064875.1 or IGA_RS16380 or IGA_RS01985 or WP_016096596.1 | -
MCPST: 3-Mercaptopyruvate Sulfurtransferase | hydrogen cyanide + 3-mercaptopyruvate → H+ + Pyruvate + thiocyanate | cytosol | 2.8.1.2 | IGA_RS20070 or WP_002014986.1 | -
RE3009C | Phosphoadenosine phosphosulfate + Reduced thioredoxin → 2 H+ + adenosine 3,5-bismonophosphate(4-) + Sulfite + Oxidized thioredoxin | cytosol | - | IGA_RS04280 and IGA_RS04280 | -
SERATi: Serine acetyltransferase (EC 2.3.1.30) | Acetyl-CoA + L-serine → O-Acetyl-L-serine + CoA | cytosol | 2.3.1.30 | 1053205.3.3468_3.peg or 1053205.3.6122_1.peg | -
r0060: L-Serine Ammonia-Lyase Ec:4.3.1.17 | L-serine → Ammonium + Pyruvate | cytosol | 4.3.1.17 | IGA_RS19960 and IGA_RS19955 | -